YH_bin_26_pep (JianfengLiu1/Biohydrogen_GEMs_iMeta): Tyrosine, Tryptophan, and Phenylalanine Metabolism
Organism: an organism or community that the file does not name
13 reactions and 16 genes.
The model file names no subsystems; reactions are grouped by the subsystem or pathway that their identifiers have in BiGG, VMH, KEGG or MetaCyc, so a group may be only a fragment of its pathway.

- D-Erythrose 4-phosphate + H2O + Phosphoenolpyruvate => 2-Dehydro-3-deoxy-D-arabino-heptonate 7-phosphate + Phosphate in the cytosol. 3-deoxy-D-arabino-heptulosonate 7-phosphate synthetase (EC 2.5.1.54), encoded by YH_bin_26_GM001215.
- 2-Dehydro-3-deoxy-D-arabino-heptonate 7-phosphate => 3-Dehydroquinate + Phosphate in the cytosol. 3-dehydroquinate synthase (EC 4.2.3.4), encoded by YH_bin_26_GM001667.
- 3-Dehydroquinate => 3-Dehydroshikimate + H2O in the cytosol. 3-dehydroquinate dehydratase, irreversible (EC 4.2.1.10), encoded by YH_bin_26_GM000358 or YH_bin_26_GM001858.
- 3-Dehydroshikimate + H+ + NADPH <=> NADP+ + Shikimate in the cytosol. Shikimate dehydrogenase (EC 1.1.1.25, 1.1.1.282), encoded by YH_bin_26_GM000247.
- ATP + Shikimate => ADP + H+ + Shikimate 5-phosphate in the cytosol. Shikimate kinase (EC 2.7.1.71), no gene assigned.
- Phosphoenolpyruvate + Shikimate 5-phosphate <=> 5-O-(1-Carboxyvinyl)-3-phosphoshikimate + Phosphate in the cytosol. 3-phosphoshikimate 1-carboxyvinyltransferase (EC 2.5.1.19), encoded by YH_bin_26_GM001349.
- 5-O-(1-Carboxyvinyl)-3-phosphoshikimate => Chorismate + Phosphate in the cytosol. Chorismate synthase (EC 4.2.3.5), encoded by YH_bin_26_GM001685.
- Chorismate => Prephenate in the cytosol. Chorismate mutase (EC 5.4.99.5), encoded by YH_bin_26_GM001214 or YH_bin_26_GM001348.
- NAD+ + Prephenate => 3-(4-Hydroxyphenyl)pyruvate + CO2 + NADH in the cytosol. Prephenate dehydrogenase (EC 1.3.1.12), encoded by YH_bin_26_GM001216.
- 2-Oxoglutarate + L-Tyrosine <=> 3-(4-Hydroxyphenyl)pyruvate + L-Glutamate in the cytosol. Tyrosine transaminase (EC 2.6.1.1, 2.6.1.5, 2.6.1.57, 2.6.1.9), encoded by YH_bin_26_GM000336 or YH_bin_26_GM001158 or YH_bin_26_GM001492 or YH_bin_26_GM001524 or YH_bin_26_GM002275 or YH_bin_26_GM002414.
- 3-(4-Hydroxyphenyl)pyruvate + L-Glutamate => 2-Oxoglutarate + L-Tyrosine in the cytosol. Tyrosine transaminase  irreversible (EC 2.6.1.1, 2.6.1.5, 2.6.1.57, 2.6.1.9), encoded by YH_bin_26_GM000336 or YH_bin_26_GM002275.
- 2-Oxoglutarate + L-Phenylalanine <=> L-Glutamate + Phenylpyruvate in the cytosol. Phenylalanine transaminase (EC 2.6.1.1, 2.6.1.5, 2.6.1.57, 2.6.1.9), encoded by YH_bin_26_GM000336 or YH_bin_26_GM001158 or YH_bin_26_GM001492 or YH_bin_26_GM001524 or YH_bin_26_GM002275 or YH_bin_26_GM002414.
- H+ + Prephenate => CO2 + H2O + Phenylpyruvate in the cytosol. Prephenate dehydratase (EC 4.2.1.51, 4.2.1.91), encoded by YH_bin_26_GM001214.